One subsystem of AGORA 1.03 Bifidobacterium pseudolongum subsp. Pseudolongum DSM 20099, a genome-scale metabolic model of Bifidobacterium pseudolongum subsp. Pseudolongum DSM 20099: 33 reactions and 20 genes.

1. R07384
   CMP + 2 proton + Plasmenylethanolamine <-> 1-Alkenyl-2-acylglycerol + CDP-ethanolamine(1-)  (cytosol)
   Genes: g.239965.CDS.235

2. Ethanolamine ammonia-lyase, EC 4.3.1.7
   Ethanolamine -> acetaldehyde + Ammonium  (cytosol)
   Genes: g.239965.CDS.276

3. glucosamine-1-phosphate N-acetyltransferase, EC 2.3.1.157, 2.3.1.4
   Acetyl-CoA + D-Glucosamine 1-phosphate -> N-Acetyl-D-glucosamine 1-phosphate + Coenzyme A + proton  (cytosol)
   Genes: g.239965.CDS.431 and g.239965.CDS.431

4. glutamine synthetase (uaaAgld), EC 6.3.1.2
   ATP + Ammonium + Undecaprenyl-diphospho-N-acetylmuramoyl-(N-acetylglucosamine)-L-alanyl-D-glutamyl-L-lysyl-D-alanyl-D-alanine -> ADP + proton + hydrogenphosphate + Undecaprenyl-diphospho-N-acetylmuramoyl-(N-acetylglucosamine)-L-alanyl-D-glutaminyl-L-lysyl-D-alanyl-D-alanine  (cytosol)
   Genes: g.239965.CDS.315 or g.239965.CDS.435

5. phosphoglucosamine mutase, EC 5.4.2.10
   D-Glucosamine 1-phosphate <-> D-Glucosamine 6-phosphate  (cytosol)
   Genes: g.239965.CDS.1048

6. DTDP-4-Dehydrorhamnose 3, 5-Epimerase, EC 5.1.3.13
   dTDP-4-dehydro-6-deoxy-alpha-D-glucose(2-) -> dTDP-4-dehydro-6-deoxy-L-mannose(2-)  (cytosol)
   Genes: g.239965.CDS.1510

7. myristoyl-lipoteichoic acid synthesis (n=24), linked, N-acetylglucosamine substituted
   Myristoyllipoteichoic acid (n=24), linked, unsubstituted + 24 UDP-N-acetyl-alpha-D-glucosamine(2-) <-> 24 proton + Myristoyllipoteichoic acid (n=24), linked, N-acetyl-D-glucosamine + 24 UDP  (cytosol)
   Genes: g.239965.CDS.643

8. palmitoyl-lipoteichoic acid synthesis (n=24), linked, N-acetylglucosamine substituted
   Palmitoyllipoteichoic acid (n=24), linked, unsubstituted + 24 UDP-N-acetyl-alpha-D-glucosamine(2-) <-> 24 proton + Palmitoyllipoteichoic acid (n=24), linked, N-acetyl-D-glucosamine + 24 UDP  (cytosol)
   Genes: g.239965.CDS.643

9. stearoyl-lipoteichoic acid synthesis (n=24), linked, N-acetylglucosamine substituted
   Stearoyllipoteichoic acid (n=24), linked, unsubstituted + 24 UDP-N-acetyl-alpha-D-glucosamine(2-) <-> 24 proton + Stearoyllipoteichoic acid (n=24), linked, N-acetyl-D-glucosamine + 24 UDP  (cytosol)
   Genes: g.239965.CDS.643

10. anteisopentadecanoyl-lipoteichoic acid synthesis (n=24), linked, N-acetylglucosamine substituted
   Anteisopentadecanoyllipoteichoic acid (n=24), linked, unsubstituted + 24 UDP-N-acetyl-alpha-D-glucosamine(2-) <-> Anteisopentadecanoyllipoteichoic acid (n=24), linked, N-acetyl-D-glucosamine + 24 proton + 24 UDP  (cytosol)
   Genes: g.239965.CDS.643

11. anteisoheptadecanoyl-lipoteichoic acid synthesis (n=24), linked, N-acetylglucosamine substituted
   Anteisoheptadecanoyllipoteichoic acid (n=24), linked, unsubstituted + 24 UDP-N-acetyl-alpha-D-glucosamine(2-) <-> Anteisoheptadecanoyllipoteichoic acid (n=24), linked, N-acetyl-D-glucosamine + 24 proton + 24 UDP  (cytosol)
   Genes: g.239965.CDS.643

12. isotetradecanoyl-lipoteichoic acid synthesis (n=24), linked, N-acetylglucosamine substituted
   Isotetradecanoyllipoteichoic acid (n=24), linked, unsubstituted + 24 UDP-N-acetyl-alpha-D-glucosamine(2-) <-> 24 proton + Isotetradecanoyllipoteichoic acid (n=24), linked, N-acetyl-D-glucosamine + 24 UDP  (cytosol)
   Genes: g.239965.CDS.643

13. isopentadecanoyl-lipoteichoic acid synthesis (n=24), linked, N-acetylglucosamine substituted
   Isopentadecanoyllipoteichoic acid (n=24), linked, unsubstituted + 24 UDP-N-acetyl-alpha-D-glucosamine(2-) <-> 24 proton + Isopentadecanoyllipoteichoic acid (n=24), linked, N-acetyl-D-glucosamine + 24 UDP  (cytosol)
   Genes: g.239965.CDS.643

14. isohexadecanoyl-lipoteichoic acid synthesis (n=24), linked, N-acetylglucosamine substituted
   Isohexadecanoyllipoteichoic acid (n=24), linked, unsubstituted + 24 UDP-N-acetyl-alpha-D-glucosamine(2-) <-> 24 proton + Isohexadecanoyllipoteichoic acid (n=24), linked, N-acetyl-D-glucosamine + 24 UDP  (cytosol)
   Genes: g.239965.CDS.643

15. isoheptadecanoyl-lipoteichoic acid synthesis (n=24), linked, N-acetylglucosamine substituted
   Isoheptadecanoyllipoteichoic acid (n=24), linked, unsubstituted + 24 UDP-N-acetyl-alpha-D-glucosamine(2-) <-> 24 proton + Isoheptadecanoyllipoteichoic acid (n=24), linked, N-acetyl-D-glucosamine + 24 UDP  (cytosol)
   Genes: g.239965.CDS.643

16. Teichoic acid D-alanine substituted export
   Peptidoglycan polymer (n-1 subunits) + Prenol-45n teichoic acid-alanine substituted <-> glycerol teichoic acid (n=45), linked, D-ala substituted + Undecaprenyl phosphate  (cytosol)
   Genes: unknown gene and (g.239965.CDS.417 or g.239965.CDS.203)

17. UDP-N-acetylglucosamine:undecaprenylphosphate N-acetylglucosamine -1-phosphate transferase
   UDP-N-acetyl-alpha-D-glucosamine(2-) + Undecaprenyl phosphate -> UMP + Undecaprenyl diphospho N-acetyl-glucosamine  (cytosol)
   Genes: g.239965.CDS.643

18. phospho-N-acetylmuramoyl-pentapeptide-transferase (gamma-glutamate), EC 2.7.8.13
   UDP-N-acetylmuramoyl-L-alanyl-gamma-D-glutamyl-L-lysyl-D-alanyl-D-alanine + Undecaprenyl phosphate -> Undecaprenyl-diphospho-N-acetylmuramoyl-L-alanyl-gamma-D-glutamyl-L-lysyl-D-alanyl-D-alanine + UMP  (cytosol)
   Genes: g.239965.CDS.235

19. UDP-N-acetylglucosamine-N-acetylmuramyl-(pentapeptide)pyrophosphoryl-undecaprenol N-acetylglucosamine transferase, EC 2.4.1.227
   Undecaprenyl-diphospho-N-acetylmuramoyl-L-alanyl-gamma-D-glutamyl-L-lysyl-D-alanyl-D-alanine + UDP-N-acetyl-alpha-D-glucosamine(2-) -> proton + Undecaprenyl-diphospho-N-acetylmuramoyl-(N-acetylglucosamine)-L-alanyl-gamma-D-glutamyl-L-lysyl-D-alanyl-D-alanine + UDP  (cytosol)
   Genes: g.239965.CDS.795

20. glutamine synthetase (uaaGgla), EC 6.3.1.2, 6.3.5.-
   ATP + Ammonium + Undecaprenyl-diphospho-N-acetylmuramoyl-(N-acetylglucosamine)-L-alanyl-gamma-D-glutamyl-L-lysyl-D-alanyl-D-alanine -> ADP + proton + hydrogenphosphate + Undecaprenyl-diphospho-N-acetylmuramoyl-(N-acetylglucosamine)-L-alanyl-D-isoglutaminyl-L-lysyl-D-alanyl-D-alanine  (cytosol)
   Genes: g.239965.CDS.435 or g.239965.CDS.315

21. phospho-N-acetylmuramoyl-pentapeptide-transferase (meso-2,6-diaminopimelate), EC 2.7.8.13
   Undecaprenyl phosphate + UDP-N-acetylmuramoyl-L-alanyl-D-glutamyl-meso-2,6-diaminopimeloyl-D-alanyl-D-alanine -> Undecaprenyl-diphospho-N-acetylmuramoyl-L-alanyl-D-glutamyl-meso-2,6-diaminopimeloyl-D-alanyl-D-alanine + UMP  (cytosol)
   Genes: g.239965.CDS.235

22. UDP-N-acetylglucosamine-N-acetylmuramyl-(pentapeptide)pyrophosphoryl-undecaprenol N-acetylglucosamine transferase, EC 2.4.1.227
   UDP-N-acetyl-alpha-D-glucosamine(2-) + Undecaprenyl-diphospho-N-acetylmuramoyl-L-alanyl-D-glutamyl-meso-2,6-diaminopimeloyl-D-alanyl-D-alanine -> proton + Undecaprenyl-diphospho-N-acetylmuramoyl-(N-acetylglucosamine)-L-ala-D-glu-meso-2,6-diaminopimeloyl-D-ala-D-ala + UDP  (cytosol)
   Genes: g.239965.CDS.795

23. glutamine synthetase (uaagmda), EC 6.3.1.2
   ATP + Ammonium + Undecaprenyl-diphospho-N-acetylmuramoyl-(N-acetylglucosamine)-L-ala-D-glu-meso-2,6-diaminopimeloyl-D-ala-D-ala -> ADP + proton + hydrogenphosphate + Undecaprenyl-diphospho-N-acetylmuramoyl-(N-acetylglucosamine)-L-alanyl-D-glutaminyl-meso-2,6-diaminopimeloyl-D-alanyl-D-alanine  (cytosol)
   Genes: g.239965.CDS.315 or g.239965.CDS.435

24. Peptidoglycan subunit synthesis
   Peptidoglycan polymer (n-1 subunits) + proton + Undecaprenyl-diphospho-N-acetylmuramoyl-(N-acetylglucosamine)-L-ala-D-glu-meso-2,6-diaminopimeloyl-D-ala-D-ala -> Peptidoglycan polymer (n subunits) + carbon dioxide + Undecaprenyl diphosphate  (cytosol)
   Genes: g.239965.CDS.1399 or g.239965.CDS.1305

25. undecaprenyl-diphosphatase
   Water + Undecaprenyl diphosphate -> proton + hydrogenphosphate + Undecaprenyl phosphate  (cytosol)
   Genes: g.239965.CDS.670

26. Teichoic acid glucose substituted export
   Peptidoglycan polymer (n-1 subunits) + Prenol-45n teichoic acid-glucose substituted <-> glycerol teichoic acid (n=45), linked, glucose substituted + Undecaprenyl phosphate  (cytosol)
   Genes: (g.239965.CDS.203 or g.239965.CDS.417) and unknown gene

27. Teichoic acid unsubstituted export
   Peptidoglycan polymer (n-1 subunits) + Prenol-45n teichoic acid <-> glycerol teichoic acid (n=45), linked, unsubstituted + Undecaprenyl phosphate  (cytosol)
   Genes: (g.239965.CDS.417 or g.239965.CDS.203) and unknown gene

28. UDP-N-acetylenolpyruvoylglucosamine reductase, EC 1.3.1.98
   proton + Nicotinamide adenine dinucleotide phosphate - reduced + UDP-N-acetyl-3-O-(1-carboxyvinyl)-D-glucosamine -> Nicotinamide adenine dinucleotide phosphate + UDP-N-acetylmuramate  (cytosol)
   Genes: g.239965.CDS.899

29. UDP-N-acetylmuramoyl-L-alanine synthetase, EC 6.3.2.8
   L-alanine + ATP + UDP-N-acetylmuramate -> ADP + proton + hydrogenphosphate + UDP-N-acetylmuramoyl-L-alanine  (cytosol)
   Genes: g.239965.CDS.280

30. UDP-N-acetylmuramoyl-L-alanyl-D-glutamate synthetase, EC 6.3.2.9
   ATP + D-Glutamate + UDP-N-acetylmuramoyl-L-alanine -> ADP + proton + hydrogenphosphate + UDP-N-acetylmuramoyl-L-alanyl-D-glutamate  (cytosol)
   Genes: g.239965.CDS.481

31. UDP-N-acetylmuramoyl-L-alanyl-D-glutamyl-meso-2,6-diaminopimelate synthetase, EC 6.3.2.13
   meso-2,6-Diaminoheptanedioate + ATP + UDP-N-acetylmuramoyl-L-alanyl-D-glutamate -> ADP + proton + hydrogenphosphate + UDP-N-acetylmuramoyl-L-alanyl-D-gamma-glutamyl-meso-2,6-diaminopimelate  (cytosol)
   Genes: g.239965.CDS.283

32. UDP-N-acetylmuramoyl-L-alanyl-D-glutamyl-meso-2,6-diaminopimeloyl-D-alanyl-D-alanine synthetase, EC 6.3.2.10
   D-Alanyl-D-alanine + ATP + UDP-N-acetylmuramoyl-L-alanyl-D-gamma-glutamyl-meso-2,6-diaminopimelate -> ADP + proton + hydrogenphosphate + UDP-N-acetylmuramoyl-L-alanyl-D-glutamyl-meso-2,6-diaminopimeloyl-D-alanyl-D-alanine  (cytosol)
   Genes: g.239965.CDS.385

33. Undecaprenyl diphosphate synthase, EC 2.5.1, 2.5.1.31, 2.5.1.
   Farnesyl diphosphate + 8 Isopentenyl diphosphate -> 8 Diphosphate + Undecaprenyl diphosphate  (cytosol)
   Genes: g.239965.CDS.448

Genes: g.239965.CDS.643, g.239965.CDS.235, g.239965.CDS.276, g.239965.CDS.431, g.239965.CDS.315, g.239965.CDS.435, g.239965.CDS.1399, g.239965.CDS.1305, g.239965.CDS.1048, g.239965.CDS.1510, g.239965.CDS.417, g.239965.CDS.203, g.239965.CDS.283, g.239965.CDS.795, g.239965.CDS.481, g.239965.CDS.280, g.239965.CDS.899, g.239965.CDS.670, g.239965.CDS.448, g.239965.CDS.385

Subsystem: Cell wall biosynthesis